Pathway: Alanine, aspartate and glutamate metabolism - Corynebacterium glutamicum SCgG2
KEGG pathway cgg00250
Organism: Corynebacterium glutamicum SCgG2 (Prokaryotes > Bacteria > Actinomycetota > Corynebacterium)
Projected from a reference pathway through KEGG orthologs, so not all of it need apply to this organism.
Class: Metabolism > Amino acid metabolism

GABA (gamma-Aminobutyrate) shunt (module M00027, partly present):
1) L-Glutamate => 4-Aminobutanoate. Reaction R00261. No gene is listed for this step.
2) 4-Aminobutanoate <=> Succinate semialdehyde. 4-Aminobutanoate + 2-Oxoglutarate <=> Succinate semialdehyde + L-Glutamate (R01648, EC 2.6.1.19). Catalysed by 4-aminobutyrate aminotransferase / (S)-3-amino-2-methylpropionate transaminase / 5-aminovalerate transaminase: C629_02970.
3) Succinate semialdehyde => Succinate. Succinate semialdehyde + NAD+ + H2O <=> Succinate + NADH + H+ (R00713, EC 1.2.1.16). Catalysed by succinate-semialdehyde dehydrogenase / glutarate-semialdehyde dehydrogenase: C629_02975, C629_00330, C629_04115, gabD2 (C629_13325). Alternatively: Succinate semialdehyde + NADP+ + H2O <=> Succinate + NADPH + H+ (R00714, EC 1.2.1.16, 1.2.1.79). Catalysed by succinate-semialdehyde dehydrogenase / glutarate-semialdehyde dehydrogenase: C629_02975, C629_00330, C629_04115, gabD2.

Further reactions:
- L-Glutamate <=> Ammonia + 2-Oxoglutarate. L-Glutamate + NAD+ + H2O <=> 2-Oxoglutarate + Ammonia + NADH + H+ (R00243, EC 1.4.1.3). Catalysed by glutamate dehydrogenase (NAD(P)+): C629_14400.
- L-Glutamate <=> Ammonia + 2-Oxoglutarate. L-Glutamate + NADP+ + H2O <=> 2-Oxoglutarate + Ammonia + NADPH + H+ (R00248, EC 1.4.1.13, 1.4.1.3, 1.4.1.4). Catalysed by glutamate dehydrogenase (NAD(P)+): C629_14400; glutamate dehydrogenase (NADP+): C629_10065; glutamate synthase (NADPH) large chain: C629_01270; glutamate synthase (NADPH) small chain: gltD (C629_01275).
- L-Glutamine + 2-Oxoglutarate => L-Glutamate. 2 L-Glutamate + NADP+ <=> L-Glutamine + 2-Oxoglutarate + NADPH + H+ (R00114, EC 1.4.1.13). Catalysed by glutamate synthase (NADPH) large chain: C629_01270; glutamate synthase (NADPH) small chain: gltD.
- L-Glutamate => L-Glutamine. ATP + L-Glutamate + Ammonia <=> ADP + Orthophosphate + L-Glutamine (R00253, EC 6.3.1.2). Catalysed by glutamine synthetase: C629_10735, C629_10800.
- L-Glutamine => Ammonia + L-Glutamate. L-Glutamine + H2O <=> L-Glutamate + Ammonia (R00256, EC 3.5.1.2, 6.3.5.5). Catalysed by glutaminase: C629_12205; carbamoyl-phosphate synthase large subunit: carB (C629_08810); carbamoyl-phosphate synthase small subunit: C629_08815; phosphoribosylformylglycinamidine synthase subunit PurQ / glutaminase: C629_12720.
- L-Glutamine => Carbamoyl phosphate. 2 ATP + L-Glutamine + HCO3- + H2O <=> 2 ADP + Orthophosphate + L-Glutamate + Carbamoyl phosphate (R00575, EC 6.3.5.5). Catalysed by carbamoyl-phosphate synthase large subunit: carB; carbamoyl-phosphate synthase small subunit: C629_08815.
- L-Glutamine => D-Glucosamine 6-phosphate. L-Glutamine + D-Fructose 6-phosphate <=> L-Glutamate + D-Glucosamine 6-phosphate (R00768, EC 2.6.1.16). Catalysed by glutamine---fructose-6-phosphate transaminase (isomerizing): C629_10985.
- L-Glutamine => 5-Phosphoribosylamine. 5-Phosphoribosylamine + Diphosphate + L-Glutamate <=> L-Glutamine + 5-Phospho-alpha-D-ribose 1-diphosphate + H2O (R01072, EC 2.4.2.14). Catalysed by amidophosphoribosyltransferase: C629_12695.
- (S)-1-Pyrroline-5-carboxylate <=> L-Glutamate. (S)-1-Pyrroline-5-carboxylate + NAD+ + 2 H2O <=> L-Glutamate + NADH + H+ (R00707, EC 1.2.1.88). Catalysed by RHH-type transcriptional regulator, proline utilization regulon repressor / proline dehydrogenase / delta 1-pyrroline-5-carboxylate dehydrogenase: C629_00700.
- (S)-1-Pyrroline-5-carboxylate <=> L-Glutamate. (S)-1-Pyrroline-5-carboxylate + NADP+ + 2 H2O <=> L-Glutamate + NADPH + H+ (R00708, EC 1.2.1.88). Catalysed by RHH-type transcriptional regulator, proline utilization regulon repressor / proline dehydrogenase / delta 1-pyrroline-5-carboxylate dehydrogenase: C629_00700.
- L-Alanine <=> Pyruvate. L-Alanine + 2-Oxoglutarate <=> Pyruvate + L-Glutamate (R00258, EC 2.6.1.2). Catalysed by alanine-synthesizing transaminase: C629_13950.
- L-Asparagine => L-Aspartate. L-Asparagine + H2O <=> L-Aspartate + Ammonia (R00485, EC 3.5.1.1). Catalysed by L-asparaginase: C629_10375.
- L-Aspartate => Fumarate. L-Aspartate <=> Fumarate + Ammonia (R00490, EC 4.3.1.1). Catalysed by aspartate ammonia-lyase: aspA (C629_08325), C629_14310.
- L-Aspartate <=> L-Asparagine. ATP + L-Aspartate + L-Glutamine + H2O <=> AMP + Diphosphate + L-Asparagine + L-Glutamate (R00578, EC 6.3.5.4). Catalysed by asparagine synthase (glutamine-hydrolysing): C629_10645.
- L-Aspartate => N6-(1,2-Dicarboxyethyl)-AMP. GTP + IMP + L-Aspartate <=> GDP + Orthophosphate + N6-(1,2-Dicarboxyethyl)-AMP (R01135, EC 6.3.4.4). Catalysed by adenylosuccinate synthase: C629_13565.
- N6-(1,2-Dicarboxyethyl)-AMP => Fumarate. N6-(1,2-Dicarboxyethyl)-AMP <=> Fumarate + AMP (R01083, EC 4.3.2.2). Catalysed by adenylosuccinate lyase: C629_12765.
- L-Aspartate => N-Carbamoyl-L-aspartate. Carbamoyl phosphate + L-Aspartate <=> Orthophosphate + N-Carbamoyl-L-aspartate (R01397, EC 2.1.3.2). Catalysed by aspartate carbamoyltransferase catalytic subunit: pyrB (C629_08825).
- L-Aspartate => N-(L-Arginino)succinate. ATP + L-Citrulline + L-Aspartate <=> AMP + Diphosphate + N-(L-Arginino)succinate (R01954, EC 6.3.4.5). Catalysed by argininosuccinate synthase: C629_07815.
- N-(L-Arginino)succinate => Fumarate. N-(L-Arginino)succinate <=> Fumarate + L-Arginine (R01086, EC 4.3.2.1). Catalysed by argininosuccinate lyase: C629_07820.

Compounds on the reference map, across all species:
Ammonia; Pyruvate; L-Glutamate; 2-Oxoglutarate; Oxaloacetate; L-Alanine; Succinate; L-Aspartate; L-Glutamine; Fumarate; L-Asparagine; Citrate; Carbamoyl phosphate; Succinate semialdehyde; 4-Aminobutanoate; D-Glucosamine 6-phosphate; D-Aspartate; N-Carbamoyl-L-aspartate; 2-Oxoglutaramate; N-Acetyl-L-aspartate; 2-Oxosuccinamate; 5-Phosphoribosylamine; N-(L-Arginino)succinate; N6-(1,2-Dicarboxyethyl)-AMP; (S)-1-Pyrroline-5-carboxylate; N-Acetylaspartylglutamate; beta-Citryl-L-glutamate; N-Acetylaspartylglutamylglutamate

Related pathways:
- Glycolysis / Gluconeogenesis; Citrate cycle (TCA cycle); Arginine biosynthesis; Purine metabolism; Pyrimidine metabolism; Glycine, serine and threonine metabolism; Monobactam biosynthesis; Lysine biosynthesis; Arginine and proline metabolism; Histidine metabolism; beta-Alanine metabolism; Cyanoamino acid metabolism; D-Amino acid metabolism; Glutathione metabolism; Amino sugar and nucleotide sugar metabolism; Pyruvate metabolism; Glyoxylate and dicarboxylate metabolism; Butanoate metabolism; C5-Branched dibasic acid metabolism; Nicotinate and nicotinamide metabolism; Pantothenate and CoA biosynthesis; Porphyrin metabolism; Nitrogen metabolism
